One subsystem of AGORA2 Streptococcus agalactiae GB00893, a genome-scale metabolic model of Streptococcus agalactiae GB00893, version 2.01: 23 reactions and 38 genes.

1. aldehyde dehydrogenase (aminoacetaldehyde, nad[c]), EC 1.2.1.3
   Aminoacetaldehyde + H2O + NAD+ ⇌ Glycine + 2 H+ + NADH  (cytosol)
   Genes: WP_000323650.1

2. acetate kinase, EC 2.7.2.1
   Acetate + ATP ⇌ Acetyl phosphate + ADP  (cytosol)
   Genes: WP_000047534.1 or SAG0348_RS119105

3. phosphotransacetylase, EC 2.3.1.8
   Acetyl-CoA + phosphate ⇌ Acetyl phosphate + CoA  (cytosol)
   Genes: WP_032455489.1 or SAG0348_RS111635

4. acetoin dehydrogenase, EC 1.1.1.5
   (R)-Acetoin + NAD+ → Diacetyl + H+ + NADH  (cytosol)
   Genes: SAG0348_RS114420

5. (R)-Acetoin racemase
   (R)-Acetoin ⇌ (S)-Acetoin  (cytosol)
   Genes: SAG0348_RS113235 or SAG0348_RS113035 or WP_000106178.1

6. alcohol dehydrogenase (glycerol), EC 1.1.1.1
   D-Glyceraldehyde + H+ + NADH ⇌ Glycerol + NAD+  (cytosol)
   Genes: QOR44_RS07990 [WP_001200719.1] or SAG0348_RS114785 or SAG0348_RS114780

7. S lactate acetaldehyde lyase formate forming
   L-lactate → Acetaldehyde + Formate  (cytosol)
   Genes: SAG0348_RS115070

8. acetaldehyde dehydrogenase (acetylating), EC 1.2.1.10
   Acetaldehyde + CoA + NAD+ ⇌ Acetyl-CoA + H+ + NADH  (cytosol)
   Genes: SAG0348_RS114780

9. Acetyl-CoA:carbon-dioxide ligase (ADP-forming), EC 6.4.1.2
   Acetyl-CoA + Carboxybiotin-carboxyl-carrier protein → Holocarboxylase (biotin covalent bound to Lys residue of apoC) + Malonyl-CoA  (cytosol)
   Genes: SAG0348_RS119825 and SAG0348_RS119820

10. L-Lactate dehydrogenase, irreversible
   2 Ferricytochrome c + L-lactate → 2 Ferrocytochrome C + 2 H+ + Pyruvate  (cytosol)
   Genes: WP_000197055.1 or SAG0348_RS120140 or QOR44_RS04470 [WP_000127487.1] or SAG0348_RS117000

11. 2-aceto-2-hydroxybutanoate synthase, EC 2.2.1.6
   2-Oxobutanoate + H+ + Pyruvate → (S)-2-Aceto-2-hydroxybutanoate + CO2  (cytosol)
   Genes: alsS [WP_000140344.1]

12. D-Lactate Dehydrogenase, EC 1.1.1.28
   D-lactate + NAD+ ⇌ H+ + NADH + Pyruvate  (cytosol)
   Genes: SAG0348_RS119435 or SAG0348_RS119435

13. pyruvate formate lyase, EC 2.3.1.54
   CoA + Pyruvate → Acetyl-CoA + Formate  (cytosol)
   Genes: (SAG0348_RS113355 or SAG0348_RS118710) or (SAG0348_RS117915 or SAG0348_RS118680)

14. L-Lactate dehydrogenase (ubiquinone), EC 1.1.2.3
   L-lactate + Ubiquinone-8 → Pyruvate + Ubiquinol-8  (cytosol)
   Genes: SAG0348_RS117000 or QOR44_RS04470 [WP_000127487.1] or SAG0348_RS120140 or WP_000197055.1

15. L-Lactate dehydrogenase (menaquinone), EC 1.1.2.3
   L-lactate + Menaquinone 8 → Menaquinol 8 + Pyruvate  (cytosol)
   Genes: SAG0348_RS120140 or SAG0348_RS117000 or QOR44_RS04470 [WP_000127487.1] or WP_000197055.1

16. Malic Enzyme (NADP), EC 1.1.1.40
   L-malate + NADP+ → CO2 + NADPH + Pyruvate  (cytosol)
   Genes: SAG0348_RS112635

17. phosphoenolpyruvate carboxylase, reversible, EC 4.1.1.31
   H+ + Oxaloacetate + phosphate ⇌ CO2 + H2O + Phosphoenolpyruvate  (cytosol)
   Genes: WP_000019267.1 or SAG0348_RS116090

18. Dihydroxyacetone phosphotransferase, EC 2.7.1.121
   glycerone + Phosphoenolpyruvate → Dihydroxyacetone phosphate + Pyruvate  (cytosol)
   Genes: SAG0348_RS113695 or SAG0348_RS113695 or SAG0348_RS113700 or SAG0348_RS113705

19. Pyrophosphate:acetate phosphotransferase
   Acetate + Diphosphate → Acetyl phosphate + phosphate  (cytosol)
   Genes: WP_000237846.1 or arcC [WP_001074357.1] or SAG0348_RS115645 or SAG0348_RS115340

20. D-Lactate dehydrogenase irreversible, EC 1.1.2.4, 1.1.2.5
   2 Ferricytochrome c + D-lactate → 2 Ferrocytochrome C + 2 H+ + Pyruvate  (cytosol)
   Genes: SAG0348_RS119435

21. Hydroxyacylglutathione Hydrolase, EC 3.1.2.6
   H2O + (R)-S-lactoylglutathionate(1-) → Reduced glutathione + H+ + D-lactate  (cytosol)
   Genes: SAG0348_RS114415

22. Lactoylglutathione Lyase, EC 4.4.1.5
   Reduced glutathione + methylglyoxal → (R)-S-lactoylglutathionate(1-)  (cytosol)
   Genes: gloA [WP_001116199.1] or SAG0348_RS119530

23. D-lactate dehydrogenase, EC 1.1.2.4
   D-lactate + Ubiquinone-8 → Pyruvate + Ubiquinol-8  (cytosol)
   Genes: SAG0348_RS119435

Subsystem: Pyruvate metabolism